AGORA2 Klebsiella pneumoniae hvKP1: genome-scale metabolic model of Klebsiella pneumoniae hvKP1 (version 2.01)
AGORA2 reconstructs the metabolism of human-associated microbes: drafts from KBase/ModelSEED refined with the DEMETER pipeline (Heinken et al. 2023, PMID 36658342).

The model has 2621 reactions, 2354 metabolites and 1742 genes. Metabolites by compartment: cytoplasm 1878, extracellular 238, periplasm 238.
Reactions are grouped by the subsystem they have in other AGORA2 strains.

Subsystems (reactions, genes):
- Transport, periplasmatic: 496, 0
- Exchange/demand reaction: 256, 118
- Glycerophospholipid metabolism: 212, 92
- Fatty acid synthesis: 137, 19
- Nucleotide interconversion: 86, 78
- Xenobiotics metabolism: 61, 54
- Cell wall biosynthesis: 51, 41
- Arginine and proline metabolism: 49, 105
- Pyruvate metabolism: 39, 91
- Vitamin B12 metabolism: 38, 37
- Valine, leucine, and isoleucine metabolism: 37, 51
- Glycolysis/gluconeogenesis: 37, 94
- Methionine and cysteine metabolism: 36, 59
- Pentose and glucuronate interconversions: 35, 68
- Fructose and mannose metabolism: 35, 66
- Pentose phosphate pathway: 30, 59
- Lipopolysaccharide biosynthesis: 30, 30
- Respiration: 30, 20
- Phenylalanine metabolism: 29, 58
- Folate metabolism: 29, 40
- Glycine, serine, alanine, and threonine metabolism: 27, 59
- Citric acid cycle: 26, 39
- Starch and sucrose metabolism: 26, 32
- Flavonoid, isoflavonoid, and polyphenol metabolism: 25, 23
- NAD metabolism: 24, 33
- Ubiquinone and other terpenoid-quinone biosynthesis: 23, 18
- Pyrimidine synthesis: 23, 23
- Tyrosine metabolism: 22, 57
- Lysine metabolism: 22, 29
- Fatty acid oxidation: 21, 30
- Biotin metabolism: 19, 16
- Histidine metabolism: 19, 37
- Terpenoid backbone biosynthesis: 19, 18
- Benzoate degradation: 18, 27
- Pyrimidine catabolism: 18, 24
- Aminosugar metabolism: 18, 29
- Peptide metabolism: 18, 8
- Glyoxylate and dicarboxylate metabolism: 17, 48
- Inositol phosphate metabolism: 17, 21
- Miscellaneous: 17, 43
- Tryptophan metabolism: 16, 36
- Vitamin B2 metabolism: 16, 22
- Propanoate metabolism: 15, 45
- Butanoate metabolism: 15, 26
- Vitamin B6 metabolism: 15, 28
- Purine catabolism: 15, 24
- Drug metabolism: 15, 4
- Thiamine metabolism: 15, 24
- Alanine and aspartate metabolism: 14, 30
- Galactose metabolism: 14, 25
- CoA synthesis: 13, 12
- Glutathione metabolism: 13, 28
- Purine synthesis: 13, 14
- Glutamate metabolism: 12, 17
- Sulfur metabolism: 12, 25
- Sphingolipid metabolism: 12, 14
- Plant polysaccharide degradation: 10, 10
- Aminobenzoate degradation: 9, 17
- Urea cycle: 9, 22
- Heme synthesis: 9, 12
- Ascorbate and aldarate metabolism: 8, 14
- Transport: 8, 0
- Beta-alanine metabolism: 8, 29
- N-glycan degradation: 8, 16
- Methane metabolism: 7, 10
- Reactions with no subsystem: 6, 1
- Nucleotide sugar metabolism: 6, 11
- Cholesterol metabolism: 6, 10
- Vitamin A metabolism: 6, 20
- Fluorobenzoate degradation: 5, 4
- Steroid metabolism: 5, 8
- Others: 5, 9
- O-glycan degradation: 5, 7
- Nitrogen metabolism: 5, 4
- Selenoamino acid metabolism: 5, 11
- Naphthalene degradation: 5, 3
- Unassigned: 5, 13
- Nucleotide salvage pathway: 4, 6
- Phenylpropanoid biosynthesis: 4, 2
- Squalene and cholesterol synthesis: 4, 8
- Zeatin biosynthesis: 3, 4
- Tetrahydrobiopterin metabolism: 3, 3
- Bile acid metabolism: 3, 3
- Geraniol degradation: 3, 10
- Fatty acid biosynthesis: 3, 3
- Taurine and hypotaurine metabolism: 3, 9
- ROS detoxification: 3, 6
- Biosynthesis of 12-, 14- and 16-membered macrolides: 2, 1
- Polycyclic aromatic hydrocarbon degradation: 2, 1
- Toluene degradation: 2, 4
- Atrazine degradation: 2, 4
- Biosynthesis of siderophore group nonribosomal peptides: 2, 7
- Nicotine degradation: 2, 2
- Exchange and demand reactions: 2, 0
- Diterpenoid biosynthesis: 2, 1
- tRNA Charging: 2, 3
- Xylene degradation: 2, 1
- Histone phosphorylation: 2, 5
- Limonene and pinene degradation: 2, 5
- Primary amine metabolism: 2, 5
- CoA catabolism: 2, 5
- Isoquinoline alkaloid biosynthesis: 2, 2
- Carbon fixation pathways in prokaryotes: 1, 4
- alpha-Linolenic acid metabolism: 1, 1
- Tropane, piperidine and pyridine alkaloid biosynthesis: 1, 1
- Glycine, serine and threonine metabolism: 1, 1
- Phosphonate and phosphinate metabolism: 1, 1
- Ether lipid metabolism: 1, 1
- Transport, extracellular: 1, 0
- C5-branched dibasic acid metabolism: 1, 2
- Heparan sulfate degradation: 1, 3
- Inorganic ion metabolism: 1, 1
- Glycosphingolipid metabolism: 1, 5
- Arachidonic acid metabolism: 1, 3
- D-Arginine and D-ornithine metabolism: 1, 2
- Oxalate metabolism: 1, 2
- Cyanoamino acid metabolism: 1, 4
- Aminophosphonate metabolism: 1, 2
- Oxidative phosphorylation: 1, 4
- Lipoate metabolism: 1, 3
- Phosphatidylinositol phosphate metabolism: 1, 1
- Carbon fixation in photosynthetic organisms: 1, 1
- Bile acid synthesis: 1, 14